Pathway: Aminoacyl-tRNA biosynthesis - Sulfurospirillum diekertiae ACSTCE
KEGG pathway sult00970
Organism: Sulfurospirillum diekertiae ACSTCE (Prokaryotes > Bacteria > Campylobacterota > Sulfurospirillum)
Projected from a reference pathway through KEGG orthologs, so not all of it need apply to this organism.
Only part of this genome's gene assignments is listed here.
Class: Genetic Information Processing > Translation

Reactions:
* L-Alanine => L-Alanyl-tRNA. ATP + L-Alanine + tRNA(Ala) <=> AMP + Diphosphate + L-Alanyl-tRNA (R03038, EC 6.1.1.7). Catalysed by alanyl-tRNA synthetase: alaS (FA592_02775).
* L-Asparaginyl-tRNA(Asn) => L-Aspartyl-tRNA(Asn). L-Asparaginyl-tRNA(Asn) + L-Glutamate + Orthophosphate + ADP <=> L-Aspartyl-tRNA(Asn) + L-Glutamine + ATP + H2O (R04212, EC 6.3.5.6). Catalysed by aspartyl-tRNA(Asn)/glutamyl-tRNA(Gln) amidotransferase subunit A: gatA (FA592_10005); aspartyl-tRNA(Asn)/glutamyl-tRNA(Gln) amidotransferase subunit B: gatB (FA592_13145); aspartyl-tRNA(Asn)/glutamyl-tRNA(Gln) amidotransferase subunit C: gatC (FA592_10540).
* L-Glutamine => Glutaminyl-tRNA. ATP + L-Glutamine + tRNA(Gln) <=> AMP + Diphosphate + Glutaminyl-tRNA (R03652, EC 6.1.1.18). Catalysed by glutaminyl-tRNA synthetase: FA592_11110.
* Glutaminyl-tRNA => L-Glutamyl-tRNA(Gln). Glutaminyl-tRNA + L-Glutamate + Orthophosphate + ADP <=> L-Glutamyl-tRNA(Gln) + L-Glutamine + ATP + H2O (R03905, EC 6.3.5.7). Catalysed by aspartyl-tRNA(Asn)/glutamyl-tRNA(Gln) amidotransferase subunit A: gatA; aspartyl-tRNA(Asn)/glutamyl-tRNA(Gln) amidotransferase subunit B: gatB; aspartyl-tRNA(Asn)/glutamyl-tRNA(Gln) amidotransferase subunit C: gatC.
* Glycine => Glycyl-tRNA(Gly). ATP + Glycine + tRNA(Gly) <=> AMP + Diphosphate + Glycyl-tRNA(Gly) (R03654, EC 6.1.1.14). Catalysed by glycyl-tRNA synthetase alpha chain: glyQ (FA592_02715).
* L-Isoleucine => L-Isoleucyl-tRNA(Ile). ATP + L-Isoleucine + tRNA(Ile) <=> AMP + Diphosphate + L-Isoleucyl-tRNA(Ile) (R03656, EC 6.1.1.5). Catalysed by isoleucyl-tRNA synthetase: ileS (FA592_10000).
* L-Lysine => L-Lysyl-tRNA. ATP + L-Lysine + tRNA(Lys) <=> AMP + Diphosphate + L-Lysyl-tRNA (R03658, EC 6.1.1.6). Catalysed by lysyl-tRNA synthetase, class II: lysS (FA592_10515).
* L-Methionine => L-Methionyl-tRNA. ATP + L-Methionine + tRNA(Met) <=> AMP + Diphosphate + L-Methionyl-tRNA (R03659, EC 6.1.1.10). Catalysed by methionyl-tRNA synthetase: metG (FA592_11070).
* L-Phenylalanine => L-Phenylalanyl-tRNA(Phe). ATP + L-Phenylalanine + tRNA(Phe) <=> AMP + Diphosphate + L-Phenylalanyl-tRNA(Phe) (R03660, EC 6.1.1.20). Catalysed by phenylalanyl-tRNA synthetase alpha chain: pheS (FA592_10680).
* L-Serine => L-Seryl-tRNA(Ser). ATP + L-Serine + tRNA(Ser) <=> AMP + Diphosphate + L-Seryl-tRNA(Ser) (R03662, EC 6.1.1.11). Catalysed by seryl-tRNA synthetase: serS (FA592_03685).
* L-Tryptophan => L-Tryptophanyl-tRNA(Trp). ATP + L-Tryptophan + tRNA(Trp) <=> AMP + Diphosphate + L-Tryptophanyl-tRNA(Trp) (R03664, EC 6.1.1.2). Catalysed by tryptophanyl-tRNA synthetase: trpS (FA592_03680).
* L-Aspartate => L-Aspartyl-tRNA(Asp). tRNA(Asp) + L-Aspartate + ATP <=> L-Aspartyl-tRNA(Asp) + Diphosphate + AMP (R05577, EC 6.1.1.12). Catalysed by aspartyl-tRNA synthetase: aspS (FA592_10970).
* L-Serine => L-Seryl-tRNA(Sec). ATP + L-Serine + tRNA(Sec) <=> AMP + Diphosphate + L-Seryl-tRNA(Sec) (R08218, EC 6.1.1.11). Catalysed by seryl-tRNA synthetase: serS.

Other genes on the map:
* FA592_08960: tRNA-Asn [K14220]
* FA592_10890: tRNA-Ile [K14230]
* FA592_09195: tRNA-Tyr [K14236]
